AGORA 1.03 Clostridium sordellii ATCC 9714: Valine, leucine, and isoleucine metabolism
Organism: Clostridium sordellii ATCC 9714
18 reactions and 4 genes.

1. dihydroxy-acid dehydratase (2,3-dihydroxy-3-methylbutanoate), EC 4.2.1.9
   (R)-2,3-Dihydroxy-3-methylbutanoate => 3-methyl-2-oxobutanoate + H2O  (cytosol)
   Genes: g.209151.CDS.4780 or g.209151.CDS.4854

2. 2-oxoisovalerate dehydrogenase (acylating; 3-methyl-2-oxobutanoate), EC 1.2.1.25
   3-methyl-2-oxobutanoate + CoA + NAD+ => CO2 + isobutyryl-CoA(4-) + NADH  (cytosol)

3. acyl-CoA dehydrogenase (Isobutiryl-CoA), EC 1.3.99.2
   2 isobutyryl-CoA(4-) + O2 => 2 2-Methylprop-2-enoyl-CoA + 2 H2O  (cytosol)
   Genes: g.209151.CDS.1602

4. Valine Transaminase, EC 2.6.1.42, 2.6.1.6
   2-Oxoglutarate + L-valine <=> 3-methyl-2-oxobutanoate + L-glutamate(1-)  (cytosol)
   Genes: g.209151.CDS.1726

5. Isoleucine Transaminase, EC 2.6.1.42
   2-Oxoglutarate + L-isoleucine <=> 3-methyl-2-oxopentanoate + L-glutamate(1-)  (cytosol)
   Genes: g.209151.CDS.1726

6. 2-oxoisovalerate dehydrogenase (acylating; 3-methyl-2-oxopentanoate), EC 1.2.1, 1.2.1.25
   3-methyl-2-oxopentanoate + CoA + NAD+ => 2-methylbutanoyl-CoA(4-) + CO2 + NADH  (cytosol)
   Genes: unknown gene

7. (S)-2-methylbutanoyl-coa[c]:acceptor 2,3-oxidoreductase
   2-methylbutanoyl-CoA(4-) + FAD <=> 2-methylcrotonoyl-CoA(4-) + FADH2  (cytosol)

8. (S)-2-methylbutanoyl-CoA:oxygen 2,3-oxidoreductase, EC 1.3.99.2
   2 2-methylbutanoyl-CoA(4-) + O2 => 2 2-methylcrotonoyl-CoA(4-) + 2 H2O  (cytosol)
   Genes: g.209151.CDS.1602

9. Leucine Transaminase, EC 2.6.1.42, 2.6.1.6, 2.6.1.67
   2-Oxoglutarate + L-leucine <=> 4-methyl-2-oxopentanoate + L-glutamate(1-)  (cytosol)
   Genes: g.209151.CDS.1726

10. 2-oxoisovalerate dehydrogenase (acylating; 4-methyl-2-oxopentaoate), EC 1.2.1, 1.2.1.25
   4-methyl-2-oxopentanoate + CoA + NAD+ <=> CO2 + Isovaleryl-CoA + NADH  (cytosol)
   Genes: unknown gene

11. 3-Methylbutanoyl-CoA:(acceptor) 2,3-oxidoreductase
   FAD + Isovaleryl-CoA <=> 3-methylbut-2-enoyl-CoA(4-) + FADH2  (cytosol)

12. Methylcrotonyl-CoA carboxylase
   3-methylbut-2-enoyl-CoA(4-) + ATP + Bicarbonate <=> trans-3-methylglutaconyl-CoA(5-) + ADP + H+ + phosphate  (cytosol)

13. (S)-3-Hydroxy-3-methylglutaryl-CoA hydro-lyase
   Hydroxymethylglutaryl-CoA <=> trans-3-methylglutaconyl-CoA(5-) + H2O  (cytosol)

14. Dihydroxy-acid dehydratase (2,3-dihydroxy-3-methylpentanoate), EC 4.2.1.9
   (R)-2,3-Dihydroxy-3-methylpentanoate => 3-methyl-2-oxopentanoate + H2O  (cytosol)
   Genes: g.209151.CDS.4780 or g.209151.CDS.4854

15. Leucine oxidation by gut bacteria
   2 H2O + 3 L-leucine => CO2 + 2 Isocaproate + Isovalerate, 3-Methylbutanoate + 3 Ammonium  (cytosol)

16. 2-Methylacetyl-CoA thiolase, EC 2.3.1.16, 2.3.1.9
   2-methylacetoacetyl-CoA(4-) + CoA => Acetyl-CoA + Propanoyl-CoA  (cytosol)

17. 3-oxoacid CoA-transferase (Succinyl-CoA: acetoacetate)
   acetoacetate + Succinyl-CoA <=> Acetoacetyl-CoA + Succinate  (cytosol)

18. Valine oxidation by gut bacteria
   4 H2O + 5 L-valine => CO2 + H+ + 6 Isobutyrate, 2-Methylpropanoate + 5 Ammonium  (cytosol)

Genes: g.209151.CDS.1602, g.209151.CDS.4780, g.209151.CDS.4854, g.209151.CDS.1726